One subsystem of AGORA2 Escherichia coli DEC10A, a genome-scale metabolic model of Escherichia coli DEC10A, version 2.01: 3 reactions and 2 genes.

reaction | equation | compartment | EC | gene rule | PMID
3-Hydroxy-OPC4-CoA :NAD+ Oxidoreductase | 3-Hydroxy-OPC4-CoA + NAD+ ⇌ 3-Oxo-OPC4-CoA + H+ + NADH | cytosol | - | BD17_RS15945 or BD17_RS23575 | -
3-Hydroxy-OPC6-CoA:NAD+ Oxidoreductase | 3-Hydroxy-OPC6-CoA + NAD+ ⇌ 3-Oxo-OPC6-CoA + H+ + NADH | cytosol | - | BD17_RS15945 or BD17_RS23575 | -
3-Hydroxy-OPC8-CoA:NAD+ Oxidoreductase | 3-Hydroxy-OPC8-CoA + NAD+ ⇌ 3-Oxo-OPC8-CoA + H+ + NADH | cytosol | - | BD17_RS15945 or BD17_RS23575 | -

Subsystem: Fatty acid biosynthesis